Organism: Escherichia coli K-12
Category: Metabolite Pathway / Metabolic
Propagated by homology from SMP0641525

Description:
Phospholipids are membrane components in E. coli. The major phospholipids of E. coli are phosphatidylethanolamine, phosphatidylglycerol, and cardiolipin. All phospholipids contain sn-glycerol-3-phosphate esterified with fatty acids at the sn-1 and sn-2 positions. The reaction starts from a glycerone phosphate (dihydroxyacetone phosphate) produced in glycolysis. The glycerone phosphate is transformed into an sn-glycerol 3-phosphate (glycerol 3 phosphate) by NADPH-driven glycerol-3-phosphate dehydrogenase. sn-Glycerol 3-phosphate is transformed to a 1-acyl-sn-glycerol 3-phosphate (lysophosphatidic acid). This can be achieved by an sn-glycerol-3-phosphate acyltransferase that interacts either with a long-chain acyl-CoA or with an acyl-[acp]. The 1-acyl-sn-glycerol 3-phosphate is transformed into a 1,2-diacyl-sn-glycerol 3-phosphate (phosphatidic acid) through a 1-acylglycerol-3-phosphate O-acyltransferase. This compound is then converted into a CPD-diacylglycerol through a CTP phosphatidate cytididyltransferase. CPD-diacylglycerol can be transformed either into an L-1-phosphatidylserine or an L-1-phosphatidylglycerol-phosphate through a phosphatidylserine synthase or a phosphatidylglycerophosphate synthase, respectively. The L-1-phosphatidylserine transforms into L-1-phosphatidylethanolamine through a phosphatidylserine decarboxylase. On the other hand, L-1-phosphatidylglycerol-phosphate gets transformed into an L-1-phosphatidyl-glycerol through a phosphatidylglycerophosphatase. These 2 products combine to produce a cardiolipin and an ethanolamine. The L-1 phosphatidyl-glycerol can also interact with cardiolipin synthase resulting in a glycerol and a cardiolipin.

References:
PMID 8041620, PMID 9278503, PMID 16738553, PMID 10074094, PMID 6251087, PMID 6997313, PMID 1557036, PMID 2995358

Pathway: Cardiolipin Biosynthesis CL(18:1(11Z)/19:0/18:1(11Z)/19:0) (SMP0672940)